# Cardiolipin Biosynthesis CL(15:1(11Z)/16:1(9Z)/15:1(11Z)/16:1(11Z)) (PW012062)

Organism: Saccharomyces cerevisiae S288C
Source: YMDB

## Reactions of these enzymes among the pathway's metabolites
1. PA(15:1(11Z)/16:1(9Z)) + Hydrogen Ion + Cytidine triphosphate => Pyrophosphate + CDP-DG(15:1(11Z)/16:1(9Z)); enzyme: Phosphatidate cytidylyltransferase (CDS1), Phosphatidate cytidylyltransferase, mitochondrial (TAM41)
2. CDP-DG(15:1(11Z)/16:1(9Z)) + Glycerol 3-phosphate => PGP(15:1(11Z)/16:1(9Z)) + Hydrogen Ion + Cytidine monophosphate; enzyme: CDP-diacylglycerol--glycerol-3-phosphate 3-phosphatidyltransferase (PGS1)
3. PGP(15:1(11Z)/16:1(9Z)) + Water => Phosphate + PG(15:1(11Z)/16:1(9Z)); enzyme: Phosphatidylglycerophosphatase GEP4, mitochondrial (GEP4)
4. PG(15:1(11Z)/16:1(9Z)) + CDP-DG(15:1(11Z)/16:1(11Z)) => Cytidine monophosphate + Hydrogen Ion + CL(15:1(11Z)/16:1(9Z)/15:1(11Z)/16:1(11Z)); enzyme: Cardiolipin synthase (CRD1)
5. CL(15:1(11Z)/16:1(9Z)/15:1(11Z)/16:1(11Z)) => 1-MLCL(0:0/16:0/16:0/16:0); enzyme: Cld1p (N1P9W4)
6. 2-MLCL(16:0/16:0/16:0/0:0) => CL(15:1(11Z)/16:1(9Z)/15:1(11Z)/16:1(11Z)); enzyme: Taz1p (N1NWI7)

## Proteins
Probable 1-acyl-sn-glycerol-3-phosphate acyltransferase (SLC1, YDL052C, P33333); Glycerol-3-phosphate O-acyltransferase 1 (GPT1, YBL011W, P32784); Glycerol-3-phosphate O-acyltransferase 2 (GPT2, YKR067W, P36148); Lysophospholipid acyltransferase (ALE1, YOR175C, Q08548); CDP-diacylglycerol--glycerol-3-phosphate 3-phosphatidyltransferase (PGS1, YCL004W, P25578); Phosphatidate cytidylyltransferase (CDS1, YBR029C, P38221); Cardiolipin synthase (CRD1, YDL142C, Q07560); Lipase 5 (TGL5, YOR081C, Q12043); Lipase 4 (TGL4, YKR089C, P36165); Phosphatidylglycerophosphatase GEP4, mitochondrial (GEP4, YHR100C, P38812); Taz1p (N1NWI7); Cld1p (N1P9W4); Mitochondrial distribution and morphology protein 35 (MDM35, YKL053C-A, O60200); Mitochondrial distribution and morphology protein 10 (MDM10, YAL010C, P18409); Maintenance of mitochondrial morphology protein 1 (MMM1, YLL006W, P41800); Mitochondrial distribution and morphology protein 34 (MDM34, YGL219C, P53083); Phosphatidate cytidylyltransferase, mitochondrial (TAM41, YGR046W, P53230); Protein UPS1, mitochondrial (UPS1, YLR193C, Q05776); Lysophosphatidic acid:oleoyl-CoA acyltransferase 1 (LOA1, YPR139C, Q06508); Mitochondrial distribution and morphology protein 12 (MDM12, YOL009C, Q92328)

## Metabolites
Coenzyme A; Glycerol 3-phosphate; Pyrophosphate; LPA(16:0/0:0); Cytidine triphosphate; Palmityl-CoA; Dihydroxyacetone phosphate; Cytidine monophosphate; NADPH; NADP; hexadec-2-enoyl-CoA; palmitoyl-CoA; hydron; water; phosphate; PA(16:0/16:1(9Z)); CL(15:1(11Z)/16:1(9Z)/15:1(11Z)/16:1(11Z)); 1-MLCL(0:0/16:0/16:0/16:0); 2-MLCL(16:0/16:0/16:0/0:0); CDP-DG(15:1(11Z)/16:1(11Z)); CDP-DG(15:1(11Z)/16:1(9Z)); PA(15:1(11Z)/16:1(9Z)); PGP(15:1(11Z)/16:1(9Z)); PG(15:1(11Z)/16:1(9Z)); Glycerone phosphate